Cardiolipin Biosynthesis CL(18:4(6Z,9Z,12Z,15Z)/20:5(5Z,8Z,11Z,14Z,17Z)/18:0/20:2(11Z,14Z)) (PW221986)

Organism: Homo sapiens
Category: Metabolic

Summary:
Cardiolipin (CL) is an important component of the inner mitochondrial membrane where it constitutes about 20% of the total lipid composition. It is essential for the optimal function of numerous enzymes that are involved in mitochondrial energy metabolism (Wikipedia). Cardiolipin biosynthesis occurs mainly in the mitochondria, but there also exists an alternative synthesis route for CDP-diacylglycerol that takes place in the endoplasmic reticulum. This second route may supplement this pathway. All membrane-localized enzymes are coloured dark green in the image. First, dihydroxyacetone phosphate (or glycerone phosphate) from glycolysis is used by the cytosolic enzyme glycerol-3-phosphate dehydrogenase [NAD(+)] to synthesize sn-glycerol 3-phosphate. Second, the mitochondrial outer membrane enzyme glycerol-3-phosphate acyltransferase esterifies an acyl-group to the sn-1 position of sn-glycerol 3-phosphate to form 1-acyl-sn-glycerol 3-phosphate (lysophosphatidic acid or LPA). Third, the enzyme 1-acyl-sn-glycerol-3-phosphate acyltransferase converts LPA into phosphatidic acid (PA or 1,2-diacyl-sn-glycerol 3-phosphate) by esterifying an acyl-group to the sn-2 position of the glycerol backbone. PA is then transferred to the inner mitochondrial membrane to continue cardiolipin synthesis. Fourth, magnesium-dependent phosphatidate cytidylyltransferase catalyzes the conversion of PA into CDP-diacylglycerol. Fifth, CDP-diacylglycerol--glycerol-3-phosphate 3-phosphatidyltransferase synthesizes phosphatidylglycerophosphate (PGP). Sixth, phosphatidylglycerophosphatase and protein-tyrosine phosphatase dephosphorylates PGP to form phosphatidylglycerol (PG). Last, cardiolipin synthase catalyzes the synthesis of cardiolipin by transferring a phosphatidyl group from a second CDP-diacylglycerol to PG. It requires a divalent metal cation cofactor.

Reactions among these elements:
1. Dihydroxyacetone phosphate + NADH => Glycerol 3-phosphate + NAD; enzyme: Glycerol-3-phosphate dehydrogenase [NAD(+)], cytoplasmic (GPD1)
2. Stearidonoyl-CoA + Glycerol 3-phosphate => Coenzyme A + LysoPA(18:4(6Z,9Z,12Z,15Z)/0:0); enzyme: Glycerol-3-phosphate acyltransferase (GPAM)
3. LysoPA(18:4(6Z,9Z,12Z,15Z)/0:0) + Eicosapentaenoyl-CoA => Coenzyme A + PA(18:4(6Z,9Z,12Z,15Z)/20:5(5Z,8Z,11Z,14Z,17Z)); enzyme: 1-Acyl-sn-glycerol-3-phosphate acyltransferase epsilon

Proteins:
Glycerol-3-phosphate dehydrogenase [NAD(+)], cytoplasmic (GPD1, P21695); 1-Acyl-sn-glycerol-3-phosphate acyltransferase epsilon (AGPAT5, Q9NUQ2); Phosphatidate cytidylyltransferase 2 (CDS2, O95674); CDP-diacylglycerol--glycerol-3-phosphate 3-phosphatidyltransferase, mitochondrial (PGS1, Q32NB8); Phosphatidylglycerophosphatase and protein-tyrosine phosphatase 1 (PTPMT1, Q8WUK0); Cardiolipin synthase (CRLS1, Q9UJA2); Glycerol-3-phosphate acyltransferase

Genes in the diagram:
GPAM

Metabolites:
Coenzyme A; Cytidine monophosphate; Cytidine triphosphate; Dihydroxyacetone phosphate; Eicosapentaenoyl-CoA; Glycerol 3-phosphate; Hydrogen Ion; LysoPA(18:4(6Z,9Z,12Z,15Z)/0:0); NAD; NADH; PA(18:4(6Z,9Z,12Z,15Z)/20:5(5Z,8Z,11Z,14Z,17Z)); PG(16:0/16:0); Phosphate; Pyrophosphate; Stearidonoyl-CoA; Water

References:
PMID 16678169, PMID 21173190, PMID 22409430, PMID 16460752